One subsystem of gapfilled_cpd00006_c0 (C-CoMP-STC/GEM-mit1002), a genome-scale metabolic model of an organism or community that the file does not name: 26 reactions and 28 genes.
The model file names no subsystems; reactions are grouped by the subsystem or pathway that their identifiers have in BiGG, VMH, KEGG or MetaCyc, so a group may be only a fragment of its pathway.

1. N-Acetyl-L-aspartate amidohydrolase, EC 3.5.1.15
   H2O + N-Acetyl-L-aspartate ⇌ Acetate + L-Aspartate  (cytosol)
   Genes: 2912

2. L-Aspartic acid:oxygen oxidoreductase (deaminating), EC 1.4.3.16, 1.4.3.2
   H2O + O2 + L-Aspartate → NH3 + H2O2 + Oxaloacetate  (cytosol)
   Genes: 2630

3. L-Aspartate:2-oxoglutarate aminotransferase, EC 2.6.1.1
   2-Oxoglutarate + L-Aspartate ⇌ L-Glutamate + Oxaloacetate  (cytosol)
   Genes: 2073 or 2183

4. L-Alanine:2-oxoglutarate aminotransferase, EC 2.6.1.2
   2-Oxoglutarate + L-Alanine ⇌ Pyruvate + L-Glutamate  (cytosol)
   Genes: 2222

5. L-Alanine:glyoxylate aminotransferase, EC 2.6.1.44
   L-Alanine + Glyoxalate ⇌ Pyruvate + Glycine  (cytosol)
   Genes: 1940 or 1527

6. L-Alanine:NAD+ oxidoreductase (deaminating), EC 1.4.1.1
   H2O + NAD + L-Alanine ⇌ NADH + NH3 + Pyruvate + H+  (cytosol)
   Genes: 2098

7. 4-aminobutyrate transaminase (pyruvate dependent), EC 2.6.1.-, 2.6.1.19, 2.6.1.96
   Pyruvate + GABA ⇌ L-Alanine + 4-Oxobutanoate  (cytosol)

8. Succinate-semialdehyde:NAD+ oxidoreductase, EC 1.2.1.16, 1.2.1.24
   H2O + NAD + 4-Oxobutanoate → NADH + Succinate + 2 H+  (cytosol)
   Genes: 3868

9. Succinate-semialdehyde:NADP+ oxidoreductase, EC 1.2.1.16, 1.2.1.79
   H2O + NADP + 4-Oxobutanoate ⇌ NADPH + Succinate + 2 H+  (cytosol)

10. 4-Aminobutanoate:2-oxoglutarate aminotransferase, EC 2.6.1.19
   2-Oxoglutarate + GABA ⇌ L-Glutamate + 4-Oxobutanoate  (cytosol)

11. L-glutamine:D-fructose-6-phosphate isomerase (deaminating), EC 2.6.1.16
   L-Glutamine + D-fructose-6-phosphate ⇌ L-Glutamate + D-Glucosamine phosphate  (cytosol)
   Genes: 3775

12. L-Glutamate:NAD+ oxidoreductase (deaminating), EC 1.4.1.2, 1.4.1.3, 1.4.1.4
   H2O + NAD + L-Glutamate ⇌ NADH + NH3 + 2-Oxoglutarate + H+  (cytosol)
   Genes: 1953

13. L-Glutamate:NADP+ oxidoreductase (deaminating), EC 1.4.1.3, 1.4.1.4
   H2O + NADP + L-Glutamate ⇌ NADPH + NH3 + 2-Oxoglutarate + H+  (cytosol)
   Genes: 3136 or 1798 or 3033 or 3034

14. L-Glutamate:NADP+ oxidoreductase (transaminating), EC 1.4.1.13
   NADP + 2 L-Glutamate ⇌ NADPH + 2-Oxoglutarate + L-Glutamine + H+  (cytosol)
   Genes: 3034 and 3033

15. L-aspartate:L-glutamine amido-ligase (AMP-forming), EC 6.3.5.4
   H2O + ATP + L-Aspartate + L-Glutamine → PPi + AMP + L-Glutamate + 2 H+ + L-Asparagine  (cytosol)
   Genes: 2756 or 1227

16. L-Glutamate:ammonia ligase (ADP-forming), EC 6.3.1.2
   ATP + NH3 + L-Glutamate → ADP + Phosphate + L-Glutamine + H+  (cytosol)
   Genes: 3079

17. L-Glutamine amidohydrolase, EC 3.5.1.2, 3.5.1.38, 6.3.5.4
   H2O + L-Glutamine → NH3 + L-Glutamate  (cytosol)
   Genes: 1414 or 2730 or 1413

18. L-glutamate 1-carboxy-lyase (4-aminobutanoate-forming), EC 4.1.1.15
   L-Glutamate + H+ → CO2 + GABA  (cytosol)
   Genes: 3575

19. (S)-1-pyrroline-5-carboxylate:NADP+ oxidoreductase, EC 1.5.1.12
   2 H2O + NADP + 1-Pyrroline-5-carboxylate ⇌ NADPH + L-Glutamate + H+  (cytosol)
   Genes: 3658 or 617

20. (S)-1-pyrroline-5-carboxylate:NAD+ oxidoreductase, EC 1.5.1.12
   2 H2O + NAD + 1-Pyrroline-5-carboxylate ⇌ NADH + L-Glutamate + H+  (cytosol)

21. L-Asparagine amidohydrolase, EC 3.5.1.1, 3.5.1.38
   H2O + L-Asparagine → NH3 + L-Aspartate  (cytosol)
   Genes: 1767

22. L-Citrulline:L-aspartate ligase (AMP-forming), EC 6.3.4.5
   ATP + L-Aspartate + Citrulline → PPi + AMP + 2 H+ + L-Argininosuccinate  (cytosol)
   Genes: 454

23. 2-(Nomega-L-arginino)succinate arginine-lyase (fumarate-forming), EC 4.3.2.1
   L-Argininosuccinate ⇌ L-Arginine + Fumarate  (cytosol)
   Genes: 453

24. L-Aspartate ammonia-lyase, EC 3.5.1.38, 4.3.1.1
   L-Aspartate ⇌ NH3 + Fumarate  (cytosol)

25. aspartate racemase, EC 5.1.1.13
   L-Aspartate ⇌ D-Aspartate  (cytosol)

26. Carbon-dioxide:ammonia ligase (ADP-forming,carbamate-phosphorylating), EC 6.3.4.16, 6.3.4.16-
   H2O + 2 ATP + CO2 + NH3 → 2 ADP + Phosphate + 3 H+ + Carbamoylphosphate  (cytosol)
   Genes: 928

Subsystem: Alanine, aspartate and glutamate metabolism